Cardiolipin Biosynthesis CL(18:4(6Z,9Z,12Z,15Z)/20:5(5Z,8Z,11Z,14Z,17Z)/18:1(9Z)/18:0) (SMP0660876)

Organism: Rattus norvegicus
Category: Metabolite Pathway / Metabolic
Propagated by homology from S

Description
Cardiolipin (CL) is an important component of the inner mitochondrial membrane where it constitutes about 20% of the total lipid composition. It is essential for the optimal function of numerous enzymes that are involved in mitochondrial energy metabolism (Wikipedia). Cardiolipin biosynthesis occurs mainly in the mitochondria, but there also exists an alternative synthesis route for CDP-diacylglycerol that takes place in the endoplasmic reticulum. This second route may supplement this pathway. All membrane-localized enzymes are coloured dark green in the image. First, dihydroxyacetone phosphate (or glycerone phosphate) from glycolysis is used by the cytosolic enzyme glycerol-3-phosphate dehydrogenase [NAD(+)] to synthesize sn-glycerol 3-phosphate. Second, the mitochondrial outer membrane enzyme glycerol-3-phosphate acyltransferase esterifies an acyl-group to the sn-1 position of sn-glycerol 3-phosphate to form 1-acyl-sn-glycerol 3-phosphate (lysophosphatidic acid or LPA). Third, the enzyme 1-acyl-sn-glycerol-3-phosphate acyltransferase converts LPA into phosphatidic acid (PA or 1,2-diacyl-sn-glycerol 3-phosphate) by esterifying an acyl-group to the sn-2 position of the glycerol backbone. PA is then transferred to the inner mitochondrial membrane to continue cardiolipin synthesis. Fourth, magnesium-dependent phosphatidate cytidylyltransferase catalyzes the conversion of PA into CDP-diacylglycerol. Fifth, CDP-diacylglycerol--glycerol-3-phosphate 3-phosphatidyltransferase synthesizes phosphatidylglycerophosphate (PGP). Sixth, phosphatidylglycerophosphatase and protein-tyrosine phosphatase dephosphorylates PGP to form phosphatidylglycerol (PG). Last, cardiolipin synthase catalyzes the synthesis of cardiolipin by transferring a phosphatidyl group from a second CDP-diacylglycerol to PG. It requires a divalent metal cation cofactor.

References
PMID 15057822, PMID 22673903, PMID 15489334, PMID 15632090